Cardiolipin Biosynthesis CL(10:0/16:0/19:0/i-19:0) (SMP0178211)

Organism: Homo sapiens
Category: Metabolic

Description:
Cardiolipin (CL) is an important component of the inner mitochondrial membrane where it constitutes about 20% of the total lipid composition. It is essential for the optimal function of numerous enzymes that are involved in mitochondrial energy metabolism (Wikipedia). Cardiolipin biosynthesis occurs mainly in the mitochondria, but there also exists an alternative synthesis route for CDP-diacylglycerol that takes place in the endoplasmic reticulum. This second route may supplement this pathway. All membrane-localized enzymes are coloured dark green in the image. First, dihydroxyacetone phosphate (or glycerone phosphate) from glycolysis is used by the cytosolic enzyme glycerol-3-phosphate dehydrogenase [NAD(+)] to synthesize sn-glycerol 3-phosphate. Second, the mitochondrial outer membrane enzyme glycerol-3-phosphate acyltransferase esterifies an acyl-group to the sn-1 position of sn-glycerol 3-phosphate to form 1-acyl-sn-glycerol 3-phosphate (lysophosphatidic acid or LPA). Third, the enzyme 1-acyl-sn-glycerol-3-phosphate acyltransferase converts LPA into phosphatidic acid (PA or 1,2-diacyl-sn-glycerol 3-phosphate) by esterifying an acyl-group to the sn-2 position of the glycerol backbone. PA is then transferred to the inner mitochondrial membrane to continue cardiolipin synthesis. Fourth, magnesium-dependent phosphatidate cytidylyltransferase catalyzes the conversion of PA into CDP-diacylglycerol. Fifth, CDP-diacylglycerol--glycerol-3-phosphate 3-phosphatidyltransferase synthesizes phosphatidylglycerophosphate (PGP). Sixth, phosphatidylglycerophosphatase and protein-tyrosine phosphatase dephosphorylates PGP to form phosphatidylglycerol (PG). Last, cardiolipin synthase catalyzes the synthesis of cardiolipin by transferring a phosphatidyl group from a second CDP-diacylglycerol to PG. It requires a divalent metal cation cofactor.

Reactions among these elements:
1. Dihydroxyacetone phosphate + NADH => Glycerol 3-phosphate + NAD; catalysed by Glycerol-3-phosphate dehydrogenase [NAD(+)], cytoplasmic (GPD1)
2. Decanoyl-CoA + Glycerol 3-phosphate => Coenzyme A + LysoPA(10:0/0:0); catalysed by Glycerol-3-phosphate acyltransferase (GPAM), glycerol-3-phosphate acyltransferase

Proteins:
Glycerol-3-phosphate dehydrogenase [NAD(+)], cytoplasmic (GPD1, P21695); 1-Acyl-sn-glycerol-3-phosphate acyltransferase epsilon (AGPAT5, Q9NUQ2); Phosphatidate cytidylyltransferase 2 (CDS2, O95674); CDP-diacylglycerol--glycerol-3-phosphate 3-phosphatidyltransferase, mitochondrial (PGS1, Q32NB8); Phosphatidylglycerophosphatase and protein-tyrosine phosphatase 1 (PTPMT1, Q8WUK0); Glycerol-3-phosphate acyltransferase

Genes in the diagram:
GPAM

Metabolites:
CDP-DG(10:0/16:0); Coenzyme A; Cytidine monophosphate; Cytidine triphosphate; Decanoyl-CoA; Dihydroxyacetone phosphate; Glycerol 3-phosphate; Hydrogen Ion; LysoPA(10:0/0:0); NAD; NADH; PA(10:0/16:0); PG(16:0/16:0); PGP(10:0/16:0); Phosphate; Pyrophosphate; Water

References:
PMID 16678169, PMID 21173190, PMID 22409430, PMID 16460752, PMID 24549054, PMID 7772607, PMID 14702039, PMID 17974005